AGORA2 Klebsiella pneumoniae subsp pneumoniae KPNIH14: Vitamin B12 metabolism
Organism: Klebsiella pneumoniae subsp pneumoniae KPNIH14
35 reactions and 26 genes.
Reactions are grouped by the subsystem they have in other AGORA2 strains.

1. Cobinamide adenyltransferase, EC 2.5.1.17
   ATP + Cobinamide + proton ⇌ Adenosyl cobinamide + triphosphate(5-)  (cytoplasm)
   Genes: KPNIH14_RS05795

2. adenosylcobinamide amidohydrolase, EC 3.5.1.90
   adenosyl-cobyric acid + 1-Aminopropan-2-ol ⇌ Adenosyl cobinamide + Water  (cytoplasm)
   Genes: WP_002898593.1

3. Adenosyl cobinamide kinase, EC 2.7.1.156
   Adenosyl cobinamide + ATP → Adenosyl cobinamide phosphate + ADP + proton  (cytoplasm)
   Genes: KPNIH14_RS25475 or WP_002912697.1 or KPNIH14_RS13635 or WP_002888368.1

4. Adenosyl cobinamide phosphate guanyltransferase, EC 2.7.1.156
   Adenosyl cobinamide phosphate + GTP + proton → Adenosine-GDP-cobinamide + Diphosphate  (cytoplasm)
   Genes: KPNIH14_RS25475

5. Adenosylcobalamin 5-phosphate synthase, EC 3.1.3.73
   Adenosine-GDP-cobinamide + N1-(alpha-D-ribosyl)-5,6-dimethylbenzimidazole → Adenosylcobalamin + GMP + proton  (cytoplasm)
   Genes: KPNIH14_RS21675

6. cob(I)alamin adenosyltransferase, EC 2.5.1.17
   ATP + Cob(I)alamin + proton ⇌ Adenosylcobalamin + triphosphate(5-)  (cytoplasm)

7. Adenosyl cobinamide kinase (GTP), EC 2.7.1.156
   Adenosyl cobinamide + GTP → Adenosyl cobinamide phosphate + GDP + proton  (cytoplasm)
   Genes: KPNIH14_RS25475 or WP_002912697.1 or KPNIH14_RS13635 or WP_002888368.1

8. NADH cobIIalamin oxidoreductase, EC 1.16.1.4
   2 Cob(I)alamin + proton + Nicotinamide adenine dinucleotide ⇌ 2 Cob(II)alamin + Nicotinamide adenine dinucleotide - reduced  (cytoplasm)
   Genes: KPNIH14_RS20500

9. precorrin-8X methylmutase, EC 5.4.1.2
   cobalt-precorrin 8 ⇌ Cobyrinate  (cytoplasm)
   Genes: KPNIH14_RS25550 or KPNIH14_RS22075

10. Cob(II)yrinate a,c-diamide synthase (glutamine-hydrolysing), EC 6.3.1.-
   2 ATP + Cobyrinate + 2 L-glutamine + Water → 2 ADP + Cob(II)yrinate a,c diamide + 2 L-glutamate + proton + Diphosphate  (cytoplasm)
   Genes: WP_004152029.1 or WP_002915727.1

11. cob(II)yrinic acid a,c-diamide reductase, EC 1.16.8.1
   2 Cob(II)yrinate a,c diamide + Nicotinamide adenine dinucleotide - reduced → 2 Cob(I)yrinate a,c diamide + proton + Nicotinamide adenine dinucleotide  (cytoplasm)

12. cob(I)yrinic acid a,c-diamide adenosyltransferase, EC 2.5.1.17
   ATP + Cob(I)yrinate a,c diamide + proton → Adenosyl cobyrinate diamide + triphosphate(5-)  (cytoplasm)
   Genes: KPNIH14_RS05795

13. adenosylcobyric acid synthase (glutamine-hydrolysing), EC 6.3.5.10
   Adenosyl cobyrinate diamide + 4 ATP + 4 L-glutamine + 4 Water → adenosyl-cobyric acid + 4 ADP + 4 L-glutamate + 4 proton + 4 hydrogenphosphate  (cytoplasm)
   Genes: KPNIH14_RS25480

14. adenosylcobinamide-phosphate synthase, EC 6.3.1.10
   adenosyl-cobyric acid + 1-Aminopropan-2-ol + ATP → Adenosyl cobinamide + ADP + proton + hydrogenphosphate  (cytoplasm)
   Genes: KPNIH14_RS25555

15. adenosylcobinamide-phosphate synthase, EC 6.3.1.10
   adenosyl-cobyric acid + D-1-Aminopropan-2-ol O-phosphate + ATP → Adenosyl cobinamide phosphate + ADP + proton + hydrogenphosphate  (cytoplasm)
   Genes: KPNIH14_RS25555

16. Oxygen Independent coproporphyrinogen-III oxidase, EC 1.3.99.22
   2 S-Adenosyl-L-methionine + Coproporphyrinogen III → 2 Carbon dioxide + 2 5-Deoxyadenosine + 2 L-methionine + Protoporphyrinogen IX  (cytoplasm)

17. protoporphyrinogen oxidase (anaerobic), EC 1.3.3.4
   3 Fumarate + Protoporphyrinogen IX → Protoporphyrin + 3 Succinate  (cytoplasm)
   Genes: KPNIH14_RS06605

18. L threonine kinase, EC 2.7.1.177
   ATP + L-threonine → ADP + proton + L-Threonine O-3-phosphate  (cytoplasm)

19. threonine-phosphate decarboxylase, EC 4.1.1.81
   proton + L-Threonine O-3-phosphate → D-1-Aminopropan-2-ol O-phosphate + Carbon dioxide  (cytoplasm)
   Genes: KPNIH14_RS20470 or WP_002885684.1

20. precorrin-3B C17-methyltransferase, EC 2.1.1.131
   S-Adenosyl-L-methionine + Precorrin 3B → S-Adenosyl-L-homocysteine + 3 proton + Precorrin 4  (cytoplasm)
   Genes: KPNIH14_RS25520

21. S adenosyl L methionine precorrin 1 C methyltransferase
   S-Adenosyl-L-methionine + Precorrin 1 ⇌ S-Adenosyl-L-homocysteine + dihydrosirohydrochlorin  (cytoplasm)
   Genes: KPNIH14_RS16895 or KPNIH14_RS25210

22. S adenosyl L methionine uroporphyrinogen III C methyltransferase
   S-Adenosyl-L-methionine + Uroporphyrinogen III ⇌ S-Adenosyl-L-homocysteine + proton + Precorrin 1  (cytoplasm)
   Genes: KPNIH14_RS16895 or KPNIH14_RS25210

23. precorrin-2 C20-methyltransferase, EC 2.1.1.130
   S-Adenosyl-L-methionine + dihydrosirohydrochlorin → S-Adenosyl-L-homocysteine + proton + Precorrin 3 A  (cytoplasm)
   Genes: KPNIH14_RS25505

24. sirohydrochlorin dehydrogenase (NAD), EC 1.3.1.76, 2.1.1.107
   dihydrosirohydrochlorin + Nicotinamide adenine dinucleotide → proton + Nicotinamide adenine dinucleotide - reduced + sirohydrochlorin  (cytoplasm)

25. sirohydrochlorin cobaltochelatase, irreversible, EC 4.99.1.3
   Co2+ + sirohydrochlorin → cobalt-precorrin 2 + proton  (cytoplasm)
   Genes: WP_002915626.1 or KPNIH14_RS25510

26. precorrin-2 C20-methyltransferase, EC 2.1.1.130
   S-Adenosyl-L-methionine + cobalt-precorrin 2 → S-Adenosyl-L-homocysteine + cobalt-precorrin 3 + proton  (cytoplasm)
   Genes: KPNIH14_RS25505

27. precorrin-3B C17-methyltransferase, EC 2.1.1.131
   S-Adenosyl-L-methionine + cobalt-precorrin 3 → S-Adenosyl-L-homocysteine + cobalt-precorrin 4  (cytoplasm)
   Genes: KPNIH14_RS25520

28. precorrin-4 C11-methyltransferase, EC 2.1.1.133
   S-Adenosyl-L-methionine + cobalt-precorrin 4 → S-Adenosyl-L-homocysteine + cobalt-precorrin 5 + proton  (cytoplasm)
   Genes: KPNIH14_RS25530

29. precorrin-5 C1-methyltransferase, EC 2.1.1.-
   S-Adenosyl-L-methionine + cobalt-precorrin 5 + Water → Acetaldehyde + S-Adenosyl-L-homocysteine + cobalt-precorrin 6 + proton  (cytoplasm)

30. Precorrin-5 C1-methyltransferase, step 1
   cobalt-precorrin 5 + Water → Acetaldehyde + Cobalt-precorrin-5b + proton  (cytoplasm)
   Genes: WP_004151091.1

31. sirohydrochlorin ferrochelatase, EC 2.1.1.107, 1.3.1.76, 4.99.1.4
   Fe2+ + sirohydrochlorin → 3 proton + Siroheme  (cytoplasm)
   Genes: KPNIH14_RS25510 or KPNIH14_RS25210 or KPNIH14_RS16895

32. precorrin-4 C11-methyltransferase, EC 2.1.1.133
   S-Adenosyl-L-methionine + Precorrin 4 → S-Adenosyl-L-homocysteine + proton + Precorrin 5  (cytoplasm)
   Genes: KPNIH14_RS25530

33. precorrin-8X methylmutase, EC 5.4.1.2
   proton + Precorrin 8 → Hydrogenobyrinate  (cytoplasm)
   Genes: KPNIH14_RS25550 or KPNIH14_RS22075

34. Hydrogenobyrinate  <=> Hydrogenobyrinate a,c diamide, EC 6.3.5.9, 6.3.5.11
   2 ATP + 2 L-glutamine + Water + Hydrogenobyrinate → 2 ADP + 2 L-glutamate + proton + Hydrogenobyrinate a,c diamide + Diphosphate  (cytoplasm)
   Genes: WP_004152029.1 or WP_002915727.1

35. alpha-ribazole 5-phosphate phosphatase, EC 3.1.3.-
   N1-(5-Phospho-alpha-D-ribosyl)-5,6-dimethylbenzimidazole + Water → hydrogenphosphate + N1-(alpha-D-ribosyl)-5,6-dimethylbenzimidazole  (cytoplasm)
   Genes: KPNIH14_RS22275

Genes: KPNIH14_RS25475, WP_002898593.1, KPNIH14_RS25555, KPNIH14_RS25480, WP_002912697.1, KPNIH14_RS13635, WP_002888368.1, KPNIH14_RS21675, KPNIH14_RS05795, KPNIH14_RS20500, KPNIH14_RS25505, KPNIH14_RS25520, KPNIH14_RS25530, WP_004151091.1, KPNIH14_RS25550, KPNIH14_RS22075, WP_004152029.1, WP_002915727.1, KPNIH14_RS16895, KPNIH14_RS25210, KPNIH14_RS06605, KPNIH14_RS22275, WP_002915626.1, KPNIH14_RS25510, KPNIH14_RS20470, WP_002885684.1